One subsystem of SRR9222448.asm1 (Gibbons-Lab/2021_microbiome_course_data), a genome-scale metabolic model of an organism or community that the file does not name: 8 reactions and 13 genes.
The model file names no subsystems; reactions are grouped by the subsystem or pathway that their identifiers have in BiGG, VMH, KEGG or MetaCyc, so a group may be only a fragment of its pathway.

reaction | equation | compartment | EC | gene rule | PMID
Glutaminase | L-Glutamine + H2O → L-Glutamate + Ammonium | periplasm | 1.4.1.13, 1.4.7.1, 3.5.1.2, 3.5.1.38, 4.3.3.6, 6.3.4.2, 6.3.5.2, 6.3.5.4, 6.3.5.5 | k141_171_17 | -
UDP N acetylglucosamine diphosphorylase | N-Acetyl-D-glucosamine 1-phosphate + H+ + UTP ⇌ Diphosphate + UDP-N-acetyl-D-galactosamine | cytosol | 2.7.7.23 | k141_141_8 | -
Glutamine synthetase | ATP + L-Glutamate + Ammonium → ADP + L-Glutamine + H+ + Phosphate | cytosol | 6.3.1.2 | k141_94_36 | -
Glutaminase | L-Glutamine + H2O → L-Glutamate + Ammonium | cytosol | 1.4.1.13, 1.4.7.1, 3.5.1.2, 3.5.1.38, 4.3.3.6, 6.3.4.2, 6.3.5.2, 6.3.5.4, 6.3.5.5 | k141_171_17 or k141_229_34 or k141_229_35 or k141_236_27 or k141_93_8 or k141_94_111 or (k141_1_21 and k141_1_22) | -
Glutamate dehydrogenase  NAD | L-Glutamate + H2O + NAD+ ⇌ 2-Oxoglutarate + H+ + NADH + Ammonium | cytosol | 1.4.1.2, 1.4.1.3, 1.4.1.4 | k141_183_56 | -
Glutamate dehydrogenase (NADP) | L-Glutamate + H2O + NADP+ ⇌ 2-Oxoglutarate + H+ + NADPH + Ammonium | cytosol | 1.4.1.13, 1.4.1.3, 1.4.1.4 | k141_183_56 or (k141_236_27 and k141_236_28) | -
Glutamate synthase  NADH2 | 2-Oxoglutarate + L-Glutamine + H+ + NADH → 2 L-Glutamate + NAD+ | cytosol | 1.4.1.14 | k141_229_43 or k141_236_27 or k141_236_28 or (k141_236_27 and k141_236_28) | -
Glutamate synthase (NADPH) | 2-Oxoglutarate + L-Glutamine + H+ + NADPH → 2 L-Glutamate + NADP+ | cytosol | 1.4.1.13 | k141_229_43 or k141_236_27 or k141_236_28 or (k141_236_27 and k141_236_28) | -

Genes: k141_94_36, k141_183_56, k141_236_27, k141_236_28, k141_171_17, k141_229_34, k141_229_35, k141_93_8, k141_94_111, k141_1_21, k141_1_22, k141_229_43, k141_141_8

Subsystem: Glutamate metabolism